Amino sugar and nucleotide sugar metabolism - Achromobacter sp. ES-001
KEGG pathway acha00520
Organism: Achromobacter sp. ES-001 (Prokaryotes > Bacteria > Betaproteobacteria > Achromobacter)
Genes are placed on KEGG's reference pathway by orthology. The organism may not use every step.
Class: Metabolism > Glycan biosynthesis and metabolism

## UDP-MurNAc biosynthesis, Fru-6P => UDP-MurNAc (module M00995, complete in this genome)
(1) D-Fructose 6-phosphate => D-Glucosamine 6-phosphate. L-Glutamine + D-Fructose 6-phosphate <=> L-Glutamate + D-Glucosamine 6-phosphate (R00768, EC 2.6.1.16). Catalysed by glutamine---fructose-6-phosphate transaminase (isomerizing): glmS (KYT87_01125).
(2) D-Glucosamine 6-phosphate <=> alpha-D-Glucosamine 1-phosphate. alpha-D-Glucosamine 1-phosphate <=> D-Glucosamine 6-phosphate (R02060, EC 5.4.2.10). Catalysed by phosphoglucosamine mutase: glmM (KYT87_22225).
(3) alpha-D-Glucosamine 1-phosphate => N-Acetyl-alpha-D-glucosamine 1-phosphate. Acetyl-CoA + alpha-D-Glucosamine 1-phosphate <=> CoA + N-Acetyl-alpha-D-glucosamine 1-phosphate (R05332, EC 2.3.1.157). Catalysed by bifunctional UDP-N-acetylglucosamine pyrophosphorylase / glucosamine-1-phosphate N-acetyltransferase: glmU (KYT87_01095).
(4) N-Acetyl-alpha-D-glucosamine 1-phosphate => UDP-N-acetyl-alpha-D-glucosamine. UTP + N-Acetyl-alpha-D-glucosamine 1-phosphate <=> Diphosphate + UDP-N-acetyl-alpha-D-glucosamine (R00416, EC 2.7.7.23). Catalysed by bifunctional UDP-N-acetylglucosamine pyrophosphorylase / glucosamine-1-phosphate N-acetyltransferase: glmU.
(5) UDP-N-acetyl-alpha-D-glucosamine => UDP-N-acetyl-3-(1-carboxyvinyl)-D-glucosamine. Phosphoenolpyruvate + UDP-N-acetyl-alpha-D-glucosamine <=> UDP-N-acetyl-3-(1-carboxyvinyl)-D-glucosamine + Orthophosphate (R00660, EC 2.5.1.7). Catalysed by UDP-N-acetylglucosamine 1-carboxyvinyltransferase: murA (KYT87_00910), KYT87_16205.
(6) UDP-N-acetyl-3-(1-carboxyvinyl)-D-glucosamine => UDP-N-acetylmuramate. UDP-N-acetylmuramate + NAD+ <=> UDP-N-acetyl-3-(1-carboxyvinyl)-D-glucosamine + NADH + H+ (R03191, EC 1.3.1.98). Catalysed by UDP-N-acetylmuramate dehydrogenase: murB (KYT87_05350). Alternatively: UDP-N-acetylmuramate + NADP+ <=> UDP-N-acetyl-3-(1-carboxyvinyl)-D-glucosamine + NADPH + H+ (R03192, EC 1.3.1.98). Catalysed by UDP-N-acetylmuramate dehydrogenase: murB.

## UDP-MurNAc biosynthesis, anhMurNAc => UDP-MurNAc (module M00996, complete in this genome)
(1) 1,6-Anhydro-N-acetyl-beta-muramate => N-Acetylmuramic acid 6-phosphate. ATP + 1,6-Anhydro-N-acetyl-beta-muramate + H2O <=> ADP + N-Acetylmuramic acid 6-phosphate (R12755, EC 2.7.1.170). Catalysed by anhydro-N-acetylmuramic acid kinase: KYT87_02840.
(2) N-Acetylmuramic acid 6-phosphate => N-Acetylmuramate. N-Acetylmuramic acid 6-phosphate + H2O <=> N-Acetylmuramate + Orthophosphate (R11785, EC 3.1.3.105). Catalysed by N-acetyl-D-muramate 6-phosphate phosphatase: KYT87_07290.
(3) N-Acetylmuramate => N-Acetylmuramic acid alpha-1-phosphate. N-Acetylmuramate + ATP <=> N-Acetylmuramic acid alpha-1-phosphate + ADP (R11024, EC 2.7.1.221). Catalysed by N-acetylmuramate 1-kinase: KYT87_03845.
(4) N-Acetylmuramic acid alpha-1-phosphate => UDP-N-acetylmuramate. N-Acetylmuramic acid alpha-1-phosphate + UTP <=> UDP-N-acetylmuramate + Diphosphate (R11025, EC 2.7.7.99). Catalysed by N-acetyl-alpha-D-muramate 1-phosphate uridylyltransferase: KYT87_03840.

## GDP-Man biosynthesis, Fru-6P => GDP-Man (module M01000, complete in this genome)
(1) D-Fructose 6-phosphate <=> D-Mannose 6-phosphate. D-Mannose 6-phosphate <=> D-Fructose 6-phosphate (R00772, EC 5.3.1.8). Catalysed by mannose-1-phosphate guanylyltransferase / mannose-6-phosphate isomerase: KYT87_18865.
(2) D-Mannose 6-phosphate <=> D-Mannose 1-phosphate (R01818, EC 5.4.2.8). Catalysed by phosphomannomutase / phosphoglucomutase: KYT87_18840, KYT87_25245.
(3) D-Mannose 1-phosphate <=> GDP-mannose. GTP + D-Mannose 1-phosphate <=> Diphosphate + GDP-mannose (R00885, EC 2.7.7.13). Catalysed by mannose-1-phosphate guanylyltransferase / mannose-6-phosphate isomerase: KYT87_18865.

## UDP-Galf biosynthesis, UDP-Glc => UDP-Galf (module M01004, complete in this genome)
(1) UDP-glucose <=> UDP-alpha-D-galactose (R00291, EC 5.1.3.2). Catalysed by UDP-glucose 4-epimerase: galE (KYT87_18830), galE (KYT87_28710).
(2) UDP-alpha-D-galactose <=> UDP-alpha-D-galactofuranose (R00505, EC 5.4.99.9). Catalysed by UDP-galactopyranose mutase: glf (KYT87_20485).

## UDP-Glc biosynthesis, Glc => UDP-Glc (module M00549, partly present)
(1) alpha-D-Glucose => alpha-D-Glucose 6-phosphate. Reaction R01786 or R02189. No gene is listed for this step.
(2) alpha-D-Glucose 6-phosphate <=> D-Glucose 1-phosphate. D-Glucose 1-phosphate <=> alpha-D-Glucose 6-phosphate (R00959, EC 5.4.2.2). Catalysed by phosphomannomutase / phosphoglucomutase: KYT87_18840, KYT87_25245.
(3) D-Glucose 1-phosphate <=> UDP-glucose. UTP + D-Glucose 1-phosphate <=> Diphosphate + UDP-glucose (R00289, EC 2.7.7.9). Catalysed by UTP--glucose-1-phosphate uridylyltransferase: galU (KYT87_04510), galU (KYT87_20465).

## UDP-Xyl/L-Ara biosynthesis, UDP-Glc => UDP-Xyl => UDP-L-Ala (module M00997, partly present)
(1) UDP-glucose => UDP-glucuronate. UDP-glucose + H2O + 2 NAD+ <=> UDP-glucuronate + 2 NADH + 2 H+ (R00286, EC 1.1.1.22). Catalysed by UDPglucose 6-dehydrogenase: KYT87_01110.
(2) UDP-glucuronate => UDP-D-xylose. UDP-glucuronate <=> UDP-D-xylose + CO2 (R01384, EC 4.1.1.35). Catalysed by UDP-glucuronate decarboxylase: KYT87_20380.
(3) UDP-D-xylose <=> UDP-L-arabinose. Reaction R01473. No gene is listed for this step.

## Further reactions
- UDP-N-acetyl-alpha-D-glucosamine <=> UDP-N-acetyl-D-galactosamine (R00418, EC 5.1.3.7). Catalysed by UDP-N-acetylglucosamine/UDP-N-acetyl-alpha-D-glucosaminouronate 4-epimerase: tviC (KYT87_25285).
- UDP-N-acetyl-alpha-D-glucosamine <=> UDP-N-acetyl-D-mannosamine (R00420, EC 5.1.3.14). Catalysed by UDP-N-acetylglucosamine 2-epimerase (non-hydrolysing): wecB (KYT87_07260), wecB (KYT87_13685).
- N-Acetyl-D-glucosamine => N-Acetyl-alpha-D-glucosamine 1-phosphate. N-Acetyl-D-glucosamine + ATP <=> N-Acetyl-alpha-D-glucosamine 1-phosphate + ADP (R08968, EC 2.7.1.162, 2.7.1.-). Catalysed by N-acetylmuramate 1-kinase: KYT87_03845.
- Chitobiose => N-Acetyl-D-glucosamine. Chitobiose + H2O <=> 2 N-Acetyl-D-glucosamine (R00022, EC 3.2.1.52). Catalysed by beta-N-acetylhexosaminidase: nagZ (KYT87_18365).
- alpha-D-Glucose 6-phosphate <=> beta-D-Fructose 6-phosphate (R02740, EC 5.3.1.9). Catalysed by glucose-6-phosphate isomerase: pgi (KYT87_18835), pgi (KYT87_25250), pgi (KYT87_28845).
- alpha-D-Glucose 6-phosphate <=> D-Fructose 6-phosphate (R13199, EC 5.3.1.9). Catalysed by glucose-6-phosphate isomerase: pgi.
- D-Glucose 1-phosphate <=> CDP-glucose. CTP + D-Glucose 1-phosphate <=> Diphosphate + CDP-glucose (R00956, EC 2.7.7.33). Catalysed by glucose-1-phosphate cytidylyltransferase: rfbF (KYT87_11110).
- D-Glucose 1-phosphate => dTDP-glucose. dTTP + D-Glucose 1-phosphate <=> Diphosphate + dTDP-glucose (R02328, EC 2.7.7.24). Catalysed by glucose-1-phosphate thymidylyltransferase: rfbA (KYT87_28700).
- UDP-L-arabinose <=> UDP-L-arabinofuranose (R09009, EC 5.4.99.9). Catalysed by UDP-galactopyranose mutase: glf.
- D-Mannose => D-Mannose 6-phosphate. Protein N(pi)-phospho-L-histidine + D-Mannose <=> Protein histidine + D-Mannose 6-phosphate (R02630, EC 2.7.1.191). Catalysed by mannose PTS system EIIA component: KYT87_09880.

## Modules complete in this genome
- UDP-GlcNAc biosynthesis, prokaryotes, Fru-6P => UDP-GlcNAc (M00909)
- UDP-MurNAc biosynthesis, Fru-6P => UDP-MurNAc (M00995)
- UDP-MurNAc biosynthesis, anhMurNAc => UDP-MurNAc (M00996)
- UDP-Galf biosynthesis, UDP-Glc => UDP-Galf (M01004)
- GDP-Man biosynthesis, Fru-6P => GDP-Man (M01000)
